One subsystem of GCA_025148125.1 (dienerlab/2026_strain_course), a genome-scale metabolic model of an organism or community that the file does not name: 16 reactions and 3 genes.

reaction | equation | compartment | EC | gene rule | PMID
L-Aspartate:2-oxoglutarate aminotransferase | 2-Oxoglutarate + L-Aspartate <-> L-Glutamate + Oxaloacetate | cytosol | 2.6.1.1, 2.6.1.57, 2.6.1.27 | CP102267_1_3546 or CP102267_1_3565 | -
L-Tryptophan:2-oxoglutarate aminotransferase | 2-Oxoglutarate + L-Tryptophan <-> L-Glutamate + Indolepyruvate | cytosol | 2.6.1.1, 2.6.1.57, 2.6.1.27 | CP102267_1_3546 or CP102267_1_3565 | -
L-Phenylalanine:2-oxoglutarate aminotransferase | 2-Oxoglutarate + L-Phenylalanine <-> L-Glutamate + Phenylpyruvate | cytosol | 2.6.1.1, 2.6.1.57, 2.6.1.27 | CP102267_1_3546 or CP102267_1_3565 | -
L-Tyrosine:2-oxoglutarate aminotransferase | 2-Oxoglutarate + L-Tyrosine <-> L-Glutamate + p-hydroxyphenylpyruvate | cytosol | 2.6.1.1, 2.6.1.57, 2.6.1.27 | CP102267_1_3546 or CP102267_1_3565 | -
L-Cysteine:2-oxoglutarate aminotransferase | 2-Oxoglutarate + L-Cysteine <-> L-Glutamate + Mercaptopyruvate | cytosol | 2.6.1.1, 2.6.1.57, 2.6.1.27 | CP102267_1_3546 or CP102267_1_3565 | -
L-Cysteate:2-oxoglutarate aminotransferase | 2-Oxoglutarate + L-Cysteate <-> L-Glutamate + 3-Sulfopyruvate | cytosol | 2.6.1.1, 2.6.1.57, 2.6.1.27 | CP102267_1_3546 or CP102267_1_3565 | -
3-Sulfino-L-alanine:2-oxoglutarate aminotransferase | 2-Oxoglutarate + 3-Sulfinoalanine <-> L-Glutamate + 3-Sulfinopyruvate | cytosol | 2.6.1.1, 2.6.1.57, 2.6.1.27 | CP102267_1_3546 or CP102267_1_3565 | -
5-Hydroxy-L-tryptophan:2-oxoglutarate aminotransferase | 2-Oxoglutarate + 5-Hydroxy-L-tryptophan <-> L-Glutamate + 5-Hydroxyindolepyruvate | cytosol | 2.6.1.1, 2.6.1.57, 2.6.1.27 | CP102267_1_3546 or CP102267_1_3565 | -
L-erythro-4-Hydroxyglutamate:2-oxoglutarate aminotransferase | 2-Oxoglutarate + (2S,4R)-2-amino-4-hydroxypentanedioate <-> L-Glutamate + (2R)-2-hydroxy-4-oxopentanedioate | cytosol | 2.6.1.1, 2.6.1.57, 2.6.1.27 | CP102267_1_3546 or CP102267_1_3565 | -
4-hydroxyphenyllactate:NAD+ oxidoreductase | NAD + HPL <-> H+ + NADH + p-hydroxyphenylpyruvate | cytosol | 1.1.1.110 | CP102267_1_1471 | -
(R)-3-(4-hydroxyphenyl)lactate:NAD+ 2-oxidoreductase | NAD + (R)-3-(4-Hydroxyphenyl)lactate <-> H+ + NADH + p-hydroxyphenylpyruvate | cytosol | 1.1.1.110 | CP102267_1_1471 | -
4-Hydroxyphenyllactate:NADP+ oxidoreductase | NADP + HPL <-> H+ + NADPH + p-hydroxyphenylpyruvate | cytosol | 1.1.1.110 | CP102267_1_1471 | -
(R)-3-(4-hydroxyphenyl)lactate:NADP+ 2-oxidoreductase | NADP + (R)-3-(4-Hydroxyphenyl)lactate <-> H+ + NADPH + p-hydroxyphenylpyruvate | cytosol | 1.1.1.110 | CP102267_1_1471 | -
Phenyllactate:NAD+ oxidoreductase | NAD + PLCT <-> H+ + NADH + Phenylpyruvate | cytosol | 1.1.1.110 | CP102267_1_1471 | -
Phenyllactate:NADP+ oxidoreductase | NADP + PLCT <-> H+ + NADPH + Phenylpyruvate | cytosol | 1.1.1.110 | CP102267_1_1471 | -
Indolelactate:NAD+ oxidoreductase | NAD + Indolelactate <-> H+ + NADH + Indolepyruvate | cytosol | 1.1.1.110 | CP102267_1_1471 | -

Subsystem: PWY-8017-2